Cardiolipin Biosynthesis CL(16:0/22:6(4Z,7Z,10Z,13Z,16Z,19Z)/20:4(5Z,8Z,11Z,14Z)/22:5(7Z,10Z,13Z,16Z,19Z)) (PW209942)

Organism: Homo sapiens
Category: Metabolic

Summary
Cardiolipin (CL) is an important component of the inner mitochondrial membrane where it constitutes about 20% of the total lipid composition. It is essential for the optimal function of numerous enzymes that are involved in mitochondrial energy metabolism (Wikipedia). Cardiolipin biosynthesis occurs mainly in the mitochondria, but there also exists an alternative synthesis route for CDP-diacylglycerol that takes place in the endoplasmic reticulum. This second route may supplement this pathway. All membrane-localized enzymes are coloured dark green in the image. First, dihydroxyacetone phosphate (or glycerone phosphate) from glycolysis is used by the cytosolic enzyme glycerol-3-phosphate dehydrogenase [NAD(+)] to synthesize sn-glycerol 3-phosphate. Second, the mitochondrial outer membrane enzyme glycerol-3-phosphate acyltransferase esterifies an acyl-group to the sn-1 position of sn-glycerol 3-phosphate to form 1-acyl-sn-glycerol 3-phosphate (lysophosphatidic acid or LPA). Third, the enzyme 1-acyl-sn-glycerol-3-phosphate acyltransferase converts LPA into phosphatidic acid (PA or 1,2-diacyl-sn-glycerol 3-phosphate) by esterifying an acyl-group to the sn-2 position of the glycerol backbone. PA is then transferred to the inner mitochondrial membrane to continue cardiolipin synthesis. Fourth, magnesium-dependent phosphatidate cytidylyltransferase catalyzes the conversion of PA into CDP-diacylglycerol. Fifth, CDP-diacylglycerol--glycerol-3-phosphate 3-phosphatidyltransferase synthesizes phosphatidylglycerophosphate (PGP). Sixth, phosphatidylglycerophosphatase and protein-tyrosine phosphatase dephosphorylates PGP to form phosphatidylglycerol (PG). Last, cardiolipin synthase catalyzes the synthesis of cardiolipin by transferring a phosphatidyl group from a second CDP-diacylglycerol to PG. It requires a divalent metal cation cofactor.

Proteins
Glycerol-3-phosphate dehydrogenase [NAD(+)], cytoplasmic (GPD1, P21695); 1-Acyl-sn-glycerol-3-phosphate acyltransferase epsilon (AGPAT5, Q9NUQ2); Phosphatidate cytidylyltransferase 2 (CDS2, O95674); CDP-diacylglycerol--glycerol-3-phosphate 3-phosphatidyltransferase, mitochondrial (PGS1, Q32NB8); Phosphatidylglycerophosphatase and protein-tyrosine phosphatase 1 (PTPMT1, Q8WUK0); Cardiolipin synthase (CRLS1, Q9UJA2); Glycerol-3-phosphate acyltransferase

Genes in the diagram
GPAM

Metabolites
CDP-DG(16:0/22:6(4Z,7Z,10Z,13Z,16Z,19Z)); CDP-DG(20:4(5Z,8Z,11Z,14Z)/22:5(7Z,10Z,13Z,16Z,19Z)); Coenzyme A; Cytidine monophosphate; Cytidine triphosphate; Dihydroxyacetone phosphate; Docosahexaenoyl-CoA; Glycerol 3-phosphate; Hydrogen Ion; LysoPA(16:0/0:0); NAD; NADH; PA(16:0/22:6(4Z,7Z,10Z,13Z,16Z,19Z)); PG(16:0/16:0); PGP(16:0/22:6(4Z,7Z,10Z,13Z,16Z,19Z)); Phosphate; Pyrophosphate; Water

Reactions among these elements
1. Dihydroxyacetone phosphate + NADH => Glycerol 3-phosphate + NAD; catalyst: Glycerol-3-phosphate dehydrogenase [NAD(+)], cytoplasmic (GPD1)
2. LysoPA(16:0/0:0) + Docosahexaenoyl-CoA => PA(16:0/22:6(4Z,7Z,10Z,13Z,16Z,19Z)) + Coenzyme A; catalyst: 1-Acyl-sn-glycerol-3-phosphate acyltransferase epsilon (AGPAT5)
3. Cytidine triphosphate + PA(16:0/22:6(4Z,7Z,10Z,13Z,16Z,19Z)) => Pyrophosphate + CDP-DG(16:0/22:6(4Z,7Z,10Z,13Z,16Z,19Z)); catalyst: Phosphatidate cytidylyltransferase 2 (CDS2)
4. CDP-DG(16:0/22:6(4Z,7Z,10Z,13Z,16Z,19Z)) + Glycerol 3-phosphate => PGP(16:0/22:6(4Z,7Z,10Z,13Z,16Z,19Z)) + Cytidine monophosphate; catalyst: CDP-diacylglycerol--glycerol-3-phosphate 3-phosphatidyltransferase, mitochondrial (PGS1)

References
PMID 16678169, PMID 21173190, PMID 22409430, PMID 18238778, PMID 16460752